One subsystem of AGORA 1.03 Microbacterium gubbeenense DSM 15944, a genome-scale metabolic model of Microbacterium gubbeenense DSM 15944: 28 reactions and 39 genes.

reaction | equation | compartment | EC | gene rule | PMID
alcohol dehydrogenase (ethanol) | ethanol + Nicotinamide adenine dinucleotide ⇌ acetaldehyde + proton + Nicotinamide adenine dinucleotide - reduced | cytosol | 1.1.1.1, 1.1.1.71 | (g.207197.CDS.206 or g.207197.CDS.2280) or (g.207197.CDS.206 or g.207197.CDS.2280) | -
Aldehyde Dehydrogenase (Acetaldehyde, NAD) | acetaldehyde + Water + Nicotinamide adenine dinucleotide → acetate + 2 proton + Nicotinamide adenine dinucleotide - reduced | cytosol | 1.2.1.3, 1.2.1.5 | g.207197.CDS.2134 or g.207197.CDS.1196 or g.207197.CDS.2206 | -
Acetyl Coenzyme A Synthetase | acetate + ATP + Coenzyme A → Acetyl-CoA + AMP + Diphosphate | cytosol | 6.2.1.1 | g.207197.CDS.51 or g.207197.CDS.922 | -
pyruvate dehydrogenase (dihydrolipoamide) reversible | S-Acetyldihydrolipoamide + Coenzyme A ⇌ Acetyl-CoA + dihydrolipoamide | cytosol | 2.3.1.12, 2.3.1.168 | g.207197.CDS.2019 | -
pyruvate dehydrogenase (dihydrolipoamide dehydrogenase) | dihydrolipoamide + Nicotinamide adenine dinucleotide → proton + lipoamide + Nicotinamide adenine dinucleotide - reduced | cytosol | - | g.207197.CDS.179 or (g.207197.CDS.1755 or g.207197.CDS.2331) or g.207197.CDS.2730 | -
pyruvate dehydrogenase (lipoamide) | proton + lipoamide + pyruvate → S-Acetyldihydrolipoamide + carbon dioxide | cytosol | 1.2.4.1 | - | -
Enolase | D-Glycerate 2-phosphate ⇌ Water + Phosphoenolpyruvate | cytosol | 4.2.1.11 | g.207197.CDS.1626 or (g.207197.CDS.778 or g.207197.CDS.864) | -
Pyruvate Kinase | ADP + proton + Phosphoenolpyruvate → ATP + pyruvate | cytosol | 2.7.1.40 | g.207197.CDS.804 | -
L-Lactate Dehydrogenase | (S)-lactate + Nicotinamide adenine dinucleotide ⇌ proton + Nicotinamide adenine dinucleotide - reduced + pyruvate | cytosol | 1.1.1.27 | (g.207197.CDS.580 or g.207197.CDS.2757) or (g.207197.CDS.2757 or g.207197.CDS.580) | -
fructose-1-phosphate kinase | ATP + D-Fructose 1-phosphate → ADP + D-Fructose 1,6-bisphosphate + proton | cytosol | 2.7.1.56 | ((g.207197.CDS.61 or g.207197.CDS.207) and unknown gene) or g.207197.CDS.1238 | -
Fructose-Bisphosphate Aldolase | D-Fructose 1,6-bisphosphate ⇌ Dihydroxyacetone phosphate + Glyceraldehyde 3-phosphate | cytosol | 4.1.2.13 | g.207197.CDS.1533 or g.207197.CDS.594 | -
Triose-Phosphate Isomerase | Dihydroxyacetone phosphate ⇌ Glyceraldehyde 3-phosphate | cytosol | 5.3.1.1 | g.207197.CDS.1895 or g.207197.CDS.1657 | -
Glyceraldehyde-3-Phosphate Dehydrogenase | Glyceraldehyde 3-phosphate + Nicotinamide adenine dinucleotide + hydrogenphosphate ⇌ 3-Phospho-D-glyceroyl phosphate + proton + Nicotinamide adenine dinucleotide - reduced | cytosol | 1.2.1.12, 1.2.1.59 | g.207197.CDS.1884 | -
Diphosphoglyceromutase | 3-Phospho-D-glyceroyl phosphate ⇌ 2,3-bisphosphonato-D-glycerate(5-) + proton | cytosol | 5.4.2.4 | g.207197.CDS.1099 | -
D-Glyceraldehyde-3-phosphate:NADP+ oxidoreductase(phosphorylating) | Glyceraldehyde 3-phosphate + Nicotinamide adenine dinucleotide phosphate + hydrogenphosphate ⇌ 3-Phospho-D-glyceroyl phosphate + proton + Nicotinamide adenine dinucleotide phosphate - reduced | cytosol | - | g.207197.CDS.2571 | -
Phosphoglycerate Kinase | 3-Phospho-D-glycerate + ATP ⇌ 3-Phospho-D-glyceroyl phosphate + ADP | cytosol | 2.7.2.3 | g.207197.CDS.1213 | -
Fructose-Bisphosphatase | D-Fructose 1,6-bisphosphate + Water → D-Fructose 6-phosphate + hydrogenphosphate | cytosol | 3.1.3.11 | g.207197.CDS.578 | -
beta-D-Glucose 6-phosphate ketol-isomerase | beta-D-glucose 6-phosphate ⇌ D-Fructose 6-phosphate | cytosol | 5.3.1.9 | g.207197.CDS.2251 | -
Phosphofructokinase | ATP + D-Fructose 6-phosphate → ADP + D-Fructose 1,6-bisphosphate + proton | cytosol | 2.7.1.11 | g.207197.CDS.122 | -
Glucose-6-Phosphate Isomerase | D-Glucose 6-phosphate ⇌ D-Fructose 6-phosphate | cytosol | 5.3.1.9 | g.207197.CDS.2251 | -
glucose-1-phosphate adenylyltransferase | ATP + D-Glucose 1-phosphate + proton → ADP alpha-D-glucoside(2-) + Diphosphate | cytosol | 2.7.7.27 | unknown gene and g.207197.CDS.2335 | -
Hexokinase (D-Glucose:ATP) | ATP + D-glucose → ADP + D-Glucose 6-phosphate + proton | cytosol | 2.7.1.1, 2.7.1.2 | - | -
alpha-D-Glucose 6-phosphate ketol-isomerase | D-Glucose 6-phosphate ⇌ beta-D-glucose 6-phosphate | cytosol | 5.1.3.15, 5.3.1.9 | g.207197.CDS.2251 | -
phosphoglucomutase | beta D-Glucose 1-phosphate ⇌ beta-D-glucose 6-phosphate | cytosol | - | g.207197.CDS.213 or g.207197.CDS.213 | -
Phosphoglucomutase | D-Glucose 1-phosphate ⇌ D-Glucose 6-phosphate | cytosol | 5.4.2.2, 5.4.2.5, 5.4.2.8 | g.207197.CDS.627 or g.207197.CDS.213 | -
Phosphoenolpyruvate Carboxykinase (GTP) | GTP + Oxaloacetate → carbon dioxide + GDP + Phosphoenolpyruvate | cytosol | - | g.207197.CDS.1380 or g.207197.CDS.2269 | -
Phosphofructokinase | ATP + D-Tagatose 6-phosphate → ADP + proton + D-Tagatose 1,6-biphosphate | cytosol | 2.7.1.11, 2.7.1.144, 2.7.1.56 | ((g.207197.CDS.207 or g.207197.CDS.61) and unknown gene) or g.207197.CDS.122 or g.207197.CDS.1238 | -
Phosphoglycerate Mutase | D-Glycerate 2-phosphate ⇌ 3-Phospho-D-glycerate | cytosol | 5.4.2.1, 5.4.2.11, 5.4.2.12 | g.207197.CDS.1561 or g.207197.CDS.1887 | -

Genes: g.207197.CDS.51, g.207197.CDS.922, g.207197.CDS.206, g.207197.CDS.2280, g.207197.CDS.2134, g.207197.CDS.1196, g.207197.CDS.2206, g.207197.CDS.1099, g.207197.CDS.1626, g.207197.CDS.778, g.207197.CDS.864, g.207197.CDS.1533, g.207197.CDS.594, g.207197.CDS.578, g.207197.CDS.61, g.207197.CDS.207, g.207197.CDS.1238, g.207197.CDS.2251, g.207197.CDS.1884, g.207197.CDS.2571, g.207197.CDS.2335, g.207197.CDS.580, g.207197.CDS.2757, g.207197.CDS.2019, g.207197.CDS.179, g.207197.CDS.1755, g.207197.CDS.2331, g.207197.CDS.2730, g.207197.CDS.1380, g.207197.CDS.2269, g.207197.CDS.122, g.207197.CDS.1213, g.207197.CDS.1561, g.207197.CDS.1887, g.207197.CDS.627, g.207197.CDS.213, g.207197.CDS.804, g.207197.CDS.1895, g.207197.CDS.1657

Subsystem: Glycolysis/gluconeogenesis